One subsystem of Generated by homology with MetaCyc database (JunGeng/Microbiota-D3), a genome-scale metabolic model of Lancefieldella rimae ATCC 49626: 4 reactions and 4 genes.

1. glucose-1-phosphate thymidylyltransferase;dTDP-glucose pyrophosphorylase, EC 2.7.7.24
   alpha-D-glucopyranose 1-phosphate + H+ + dTTP → dTDP-alpha-D-glucose + diphosphate  (system)
   Genes: rfbA [WP_003148808.1]

2. dTDP-glucose 4,6-dehydratase;dTDP-D-glucose 4,6-dehydratase;dTDP-glucose-4,6-dehydratase, EC 4.2.1.46
   dTDP-alpha-D-glucose → dTDP-4-dehydro-6-deoxy-alpha-D-glucopyranose + H2O  (system)
   Genes: rfbB [WP_003148235.1]

3. dTDP-4-dehydro-6-deoxy-alpha-D-glucose 3,5-epimerase;dTDP-4-dehydrorhamnose 3,5-epimerase;dTDP-4-keto-6-deoxyglucose 3,5-epimerase;dTDP-4-dehydro-6-deoxy-glucose-3,5-epimerase;dTDP-alpha-L-rhamnose synthase, EC 5.1.3.13
   dTDP-4-dehydro-6-deoxy-alpha-D-glucopyranose → dTDP-4-dehydro-beta-L-rhamnose  (system)
   Genes: rfbC [WP_050768517.1]

4. dTDP-4-dehydrorhamnose reductase;dTDP-alpha-L-rhamnose synthase, EC 1.1.1.133
   dTDP-beta-L-rhamnose + NADP+ ⇌ dTDP-4-dehydro-beta-L-rhamnose + NADPH + H+  (system)
   Genes: rfbD [WP_003148663.1]

Genes: rfbA, rfbB, rfbD, rfbC

Subsystem: dTDP-L-rhamnose biosynthesis